chitin derivatives degradation in an organism or community that the file does not name
Subsystem of filtered-Reactions.tbl (DriesClose/Validation-PaRMMoSaHN), a genome-scale metabolic model of an organism or community that the file does not name. It holds 7 reactions and 4 genes.

1. ATP:N-acetyl-D-glucosamine 6-phosphotransferase (rxn00892_c0), EC 2.7.1.59
   ATP + N-Acetyl-D-glucosamine → H+ + ADP + N-Acetyl-D-glucosamine 6-phosphate  (cytosol)
   Genes: EABAIN_11245

2. N-Acetyl-D-glucosamine-6-phosphate amidohydrolase (rxn01484_c0), EC 3.5.1.25, 3.5.1.80
   H2O + N-Acetyl-D-glucosamine 6-phosphate → Acetate + D-Glucosamine phosphate  (cytosol)
   Genes: EABAIN_07180

3. N-Acetyl-D-galactosamine 6-phosphate amidohydrolase (rxn03504_c0), EC 3.5.1.25, 3.5.1.80
   H2O + N-Acetyl-D-galactosamine 6-phosphate ⇌ Acetate + D-Galactosamine 6-phosphate  (cytosol)
   Genes: EABAIN_07180

4. D-glucosamine-6-phosphate aminohydrolase (ketol isomerizing) (rxn00552_c0), EC 3.5.99.6, 5.3.1.10
   H2O + D-Glucosamine phosphate → NH3 + D-fructose-6-phosphate  (cytosol)
   Genes: EABAIN_08120

5. D-glucosamine-6-phosphate aminohydrolase (ketol isomerizing) (rxn15061_c0), EC 3.5.99.6, 5.3.1.10
   H2O + D-Glucosamine phosphate → NH3 + 6-O-phosphonato-beta-D-fructofuranose  (cytosol)
   Genes: EABAIN_08120

6. N-Acetyl-D-glucosamine 1-phosphate 1,6-phosphomutase (rxn01505_c0), EC 5.4.2.3, 2.7.5.2
   N-Acetyl-D-glucosamine 6-phosphate ⇌ N-Acetyl-D-glucosamine1-phosphate  (cytosol)
   Genes: EABAIN_02335

7. ATP:N-acetyl-D-glucosamine 6-phosphotransferase (rxn15155_c0), EC 2.7.1.59
   ATP + N-Acetyl-beta-D-glucosamine → H+ + ADP + N-Acetyl-D-glucosamine 6-phosphate  (cytosol)
   Genes: EABAIN_11245